# Cardiolipin Biosynthesis CL(11:0/i-16:0/a-17:0/i-19:0) (SMP0262679)

Organism: Mus musculus
Category: Metabolite Pathway / Metabolic

## Summary
Cardiolipin (CL) is an important component of the inner mitochondrial membrane where it constitutes about 20% of the total lipid composition. It is essential for the optimal function of numerous enzymes that are involved in mitochondrial energy metabolism (Wikipedia). Cardiolipin biosynthesis occurs mainly in the mitochondria, but there also exists an alternative synthesis route for CDP-diacylglycerol that takes place in the endoplasmic reticulum. This second route may supplement this pathway. All membrane-localized enzymes are coloured dark green in the image. First, dihydroxyacetone phosphate (or glycerone phosphate) from glycolysis is used by the cytosolic enzyme glycerol-3-phosphate dehydrogenase [NAD(+)] to synthesize sn-glycerol 3-phosphate. Second, the mitochondrial outer membrane enzyme glycerol-3-phosphate acyltransferase esterifies an acyl-group to the sn-1 position of sn-glycerol 3-phosphate to form 1-acyl-sn-glycerol 3-phosphate (lysophosphatidic acid or LPA). Third, the enzyme 1-acyl-sn-glycerol-3-phosphate acyltransferase converts LPA into phosphatidic acid (PA or 1,2-diacyl-sn-glycerol 3-phosphate) by esterifying an acyl-group to the sn-2 position of the glycerol backbone. PA is then transferred to the inner mitochondrial membrane to continue cardiolipin synthesis. Fourth, magnesium-dependent phosphatidate cytidylyltransferase catalyzes the conversion of PA into CDP-diacylglycerol. Fifth, CDP-diacylglycerol--glycerol-3-phosphate 3-phosphatidyltransferase synthesizes phosphatidylglycerophosphate (PGP). Sixth, phosphatidylglycerophosphatase and protein-tyrosine phosphatase dephosphorylates PGP to form phosphatidylglycerol (PG). Last, cardiolipin synthase catalyzes the synthesis of cardiolipin by transferring a phosphatidyl group from a second CDP-diacylglycerol to PG. It requires a divalent metal cation cofactor.

## References
PMID 3027100, PMID 3755721, PMID 3015943, PMID 1721057, PMID 16682971, PMID 16141072